Pathway: Pentose and glucuronate interconversions - Agrococcus sp. Marseille-Q4369
KEGG pathway agro00040
Organism: Agrococcus sp. Marseille-Q4369 (Prokaryotes > Bacteria > Actinomycetota > Agrococcus)
Derived from the reference map by orthology, which does not show that the pathway is active here.
Class: Metabolism > Carbohydrate metabolism

Reactions:
- UDP-glucose <=> UDP-glucuronate. UDP-glucose + H2O + 2 NAD+ <=> UDP-glucuronate + 2 NADH + 2 H+ (R00286, EC 1.1.1.22). Catalysed by UDPglucose 6-dehydrogenase: JSQ78_12255.
- D-Glucose 1-phosphate => UDP-glucose. UTP + D-Glucose 1-phosphate <=> Diphosphate + UDP-glucose (R00289, EC 2.7.7.9). Catalysed by UTP--glucose-1-phosphate uridylyltransferase: galU (JSQ78_05835).
- L-Xylulose <=> L-Xylulose 1-phosphate. ATP + L-Xylulose <=> ADP + L-Xylulose 1-phosphate (R01902, EC 2.7.1.5). Catalysed by rhamnulokinase: JSQ78_08525.
- L-Xylulose <=> L-Lyxose (R01906, EC 5.3.1.-). Catalysed by L-rhamnose isomerase / sugar isomerase: rhaI (JSQ78_08515).
- D-Ribulose 5-phosphate <=> D-Xylulose 5-phosphate (R01529, EC 5.1.3.1). Catalysed by ribulose-phosphate 3-epimerase: rpe (JSQ78_02270).
- L-Ribulose 5-phosphate <=> D-Xylulose 5-phosphate (R05850, EC 5.1.3.4). Catalysed by L-ribulose-5-phosphate 4-epimerase: JSQ78_08470.
